Pentose phosphate pathway in Mycobacterium avium subsp paratuberculosis JQ6
Subsystem of AGORA2 Mycobacterium avium subsp paratuberculosis JQ6, a genome-scale metabolic model of Mycobacterium avium subsp paratuberculosis JQ6, version 2.01. It holds 19 reactions and 28 genes.
Reactions are grouped by the subsystem they have in other AGORA2 strains.

1. Deoxyribokinase (DRBK), EC 2.7.1.15
   ATP + 2-deoxy-D-ribose => 2-deoxy-D-ribose 5-phosphate(2-) + ADP + H+  (cytoplasm)
   Genes: WP_042908610.1 or WP_003872272.1 or IC39_RS11185

2. 2-Deoxy-D-ribose-5-phosphate acetaldehyde-lyase (DRPAr), EC 4.1.2.4
   2-deoxy-D-ribose 5-phosphate(2-) <=> Acetaldehyde + Glyceraldehyde 3-phosphate  (cytoplasm)
   Genes: IC39_RS07995

3. Transaldolase (TALA), EC 2.2.1.2
   Glyceraldehyde 3-phosphate + Sedoheptulose 7-phosphate <=> D-Erythrose 4-phosphate + D-Fructose 6-phosphate  (cytoplasm)
   Genes: 1112208.3.4319_41.peg

4. Sedoheptulose 1,7-bisphosphate D-glyceraldehyde-3-phosphate-lyase (FBA3), EC 4.1.2.13
   Sedoheptulose 1,7-bisphosphate <=> Dihydroxyacetone phosphate + D-Erythrose 4-phosphate  (cytoplasm)
   Genes: IC39_RS10785

5. Transketolase (TKT2), EC 2.2.1.1
   D-Erythrose 4-phosphate + D-xylulose 5-phosphate(2-) <=> D-Fructose 6-phosphate + Glyceraldehyde 3-phosphate  (cytoplasm)
   Genes: 1112208.3.4320_42.peg

6. Transketolase (TKT1), EC 2.2.1.1
   alpha-D-Ribose 5-phosphate + D-xylulose 5-phosphate(2-) <=> Glyceraldehyde 3-phosphate + Sedoheptulose 7-phosphate  (cytoplasm)
   Genes: 1112208.3.4320_42.peg

7. ATPSedoheptulose 7-phosphate 1-phosphotransferase (PFK_3), EC 2.7.1.11
   ATP + Sedoheptulose 7-phosphate => ADP + H+ + Sedoheptulose 1,7-bisphosphate  (cytoplasm)
   Genes: WP_003874997.1 or IC39_RS13930

8. beta-D-Glucose-6-phosphateNADP+ 1-oxoreductase (G6PBDH), EC 1.1.1.49
   beta-D-glucose 6-phosphate + NADP+ <=> 6-phospho-D-glucono-1,5-lactone + H+ + NADPH  (cytoplasm)
   Genes: 1112208.3.3599_46.peg or 1112208.3.4318_46.peg

9. Glucose 6-Phosphate Dehydrogenase (G6PDH2r), EC 1.1.1.363, 1.1.1.49
   D-Glucose 6-phosphate + NADP+ <=> 6-phospho-D-glucono-1,5-lactone + H+ + NADPH  (cytoplasm)
   Genes: 1112208.3.3599_46.peg or 1112208.3.4318_46.peg

10. 6-Phosphogluconolactonase (PGL), EC 3.1.1.31
   6-phospho-D-glucono-1,5-lactone + H2O => 6-Phospho-D-gluconate + H+  (cytoplasm)
   Genes: 1112208.3.4316_31.peg

11. Phosphogluconate Dehydrogenase (GND), EC 1.1.1.351, 1.1.1.44
   6-Phospho-D-gluconate + NADP+ => CO2 + NADPH + D-ribulose 5-phosphate(2-)  (cytoplasm)
   Genes: 1112208.3.3600_18.peg or 1112208.3.4836_18.peg

12. Ribulose 5-Phosphate 3-Epimerase (RPE), EC 5.1.3.1
   D-ribulose 5-phosphate(2-) <=> D-xylulose 5-phosphate(2-)  (cytoplasm)
   Genes: WP_003872544.1 or IC39_RS02190 or IC39_RS03270 or WP_003873451.1 or IC39_RS06665 or WP_003872759.1

13. D-Xylulose 5-phosphate D-glyceraldehyde-3-phosphate-lyase (XU5PG3PL), EC 4.1.2.22
   phosphate + D-xylulose 5-phosphate(2-) => Acetyl phosphate + Glyceraldehyde 3-phosphate + H2O  (cytoplasm)
   Genes: IC39_RS21465 or WP_003876539.1

14. Ribose-5-Phosphate Isomerase (RPI), EC 5.3.1.6
   alpha-D-Ribose 5-phosphate <=> D-ribulose 5-phosphate(2-)  (cytoplasm)
   Genes: 1112208.3.4072_40.peg

15. gluconokinase (GNK), EC 2.7.1.12
   ATP + D-gluconate => 6-Phospho-D-gluconate + ADP + H+  (cytoplasm)
   Genes: IC39_RS22490 or IC39_RS22490

16. ATP:Sedoheptulose 1-Phosphotransferase (HMR_9800), EC 2.7.1.3
   Sedoheptulose + ATP <=> Sedoheptulose 1-phosphate + ADP + H+  (cytoplasm)
   Genes: IC39_RS15810

17. Phosphopentomutase (PPM), EC 5.4.2.-, 5.4.2.2, 5.4.2.7
   alpha-D-Ribose 1-phosphate <=> alpha-D-Ribose 5-phosphate  (cytoplasm)
   Genes: IC39_RS11320

18. Phosphoribosylpyrophosphate Synthetase (PRPPS), EC 2.7.6.1
   ATP + alpha-D-Ribose 5-phosphate <=> AMP + H+ + 5-Phospho-alpha-D-ribose 1-diphosphate  (cytoplasm)
   Genes: IC39_RS03180 or WP_003872739.1

19. Ribokinase (RBK), EC 2.7.1.15
   ATP + D-ribose => ADP + H+ + alpha-D-Ribose 5-phosphate  (cytoplasm)
   Genes: WP_042908610.1 or WP_003872272.1 or IC39_RS11185